# Fatty acid metabolism - Chlorobium chlorochromatii
KEGG pathway cch01212
Organism: Chlorobium chlorochromatii (Prokaryotes > Bacteria > Chlorobiota > Chlorobium)
The steps and any description are KEGG's general ones. This genome's genes are matched to them by orthology.
Class: Pathway map

Fatty acid biosynthesis, elongation (module M00083, complete in this genome)
Step 1: Acetyl-[acyl-carrier protein] + Malonyl-[acyl-carrier protein] => Acetoacetyl-[acp]. Acetyl-[acyl-carrier protein] + Malonyl-[acyl-carrier protein] <=> Acetoacetyl-[acp] + CO2 + Acyl-carrier protein (R04355, EC 2.3.1.179). Catalysed by 3-oxoacyl-[acyl-carrier-protein] synthase II: Cag_1660.
Step 2: Acetoacetyl-[acp] => (3R)-3-Hydroxybutanoyl-[acyl-carrier protein]. (3R)-3-Hydroxybutanoyl-[acyl-carrier protein] + NADP+ <=> Acetoacetyl-[acp] + NADPH + H+ (R04533, EC 1.1.1.100). Catalysed by 3-oxoacyl-[acyl-carrier protein] reductase: Cag_1662.
Step 3: (3R)-3-Hydroxybutanoyl-[acyl-carrier protein] => But-2-enoyl-[acyl-carrier protein]. (3R)-3-Hydroxybutanoyl-[acyl-carrier protein] <=> But-2-enoyl-[acyl-carrier protein] + H2O (R04428, EC 4.2.1.59). Catalysed by UDP-3-O-[3-hydroxymyristoyl] N-acetylglucosamine deacetylase / 3-hydroxyacyl-[acyl-carrier-protein] dehydratase: Cag_0162.
Step 4: But-2-enoyl-[acyl-carrier protein] => Butyryl-[acp]. Butyryl-[acp] + NAD+ <=> But-2-enoyl-[acyl-carrier protein] + NADH + H+ (R04429, EC 1.3.1.9). Catalysed by enoyl-[acyl-carrier protein] reductase I: Cag_1411. Alternatively: Butyryl-[acp] + NADP+ <=> But-2-enoyl-[acyl-carrier protein] + NADPH + H+ (R04430, EC 1.3.1.10). Catalysed by enoyl-[acyl-carrier protein] reductase I: Cag_1411.
Step 5: Butyryl-[acp] + Malonyl-[acyl-carrier protein] => 3-Oxohexanoyl-[acp]. Butyryl-[acp] + Malonyl-[acyl-carrier protein] <=> 3-Oxohexanoyl-[acp] + CO2 + Acyl-carrier protein (R04952, EC 2.3.1.179). Catalysed by 3-oxoacyl-[acyl-carrier-protein] synthase II: Cag_1660.
Step 6: 3-Oxohexanoyl-[acp] => (3R)-3-Hydroxyhexanoyl-[acyl-carrier protein]. (3R)-3-Hydroxyhexanoyl-[acyl-carrier protein] + NADP+ <=> 3-Oxohexanoyl-[acp] + NADPH + H+ (R04953, EC 1.1.1.100). Catalysed by 3-oxoacyl-[acyl-carrier protein] reductase: Cag_1662.
Step 7: (3R)-3-Hydroxyhexanoyl-[acyl-carrier protein] => trans-Hex-2-enoyl-[acp]. (3R)-3-Hydroxyhexanoyl-[acyl-carrier protein] <=> trans-Hex-2-enoyl-[acp] + H2O (R04954, EC 4.2.1.59). Catalysed by UDP-3-O-[3-hydroxymyristoyl] N-acetylglucosamine deacetylase / 3-hydroxyacyl-[acyl-carrier-protein] dehydratase: Cag_0162.
Step 8: trans-Hex-2-enoyl-[acp] => Hexanoyl-[acp]. Hexanoyl-[acp] + NAD+ <=> trans-Hex-2-enoyl-[acp] + NADH + H+ (R04955, EC 1.3.1.9). Catalysed by enoyl-[acyl-carrier protein] reductase I: Cag_1411. Alternatively: Hexanoyl-[acp] + NADP+ <=> trans-Hex-2-enoyl-[acp] + NADPH + H+ (R04956, EC 1.3.1.10). Catalysed by enoyl-[acyl-carrier protein] reductase I: Cag_1411.
Step 9: Hexanoyl-[acp] + Malonyl-[acyl-carrier protein] => 3-Oxooctanoyl-[acp]. Hexanoyl-[acp] + Malonyl-[acyl-carrier protein] <=> 3-Oxooctanoyl-[acp] + CO2 + Acyl-carrier protein (R04957, EC 2.3.1.179). Catalysed by 3-oxoacyl-[acyl-carrier-protein] synthase II: Cag_1660.
Step 10: 3-Oxooctanoyl-[acp] => (3R)-3-Hydroxyoctanoyl-[acyl-carrier protein]. (3R)-3-Hydroxyoctanoyl-[acyl-carrier protein] + NADP+ <=> 3-Oxooctanoyl-[acp] + NADPH + H+ (R04536, EC 1.1.1.100). Catalysed by 3-oxoacyl-[acyl-carrier protein] reductase: Cag_1662.
Step 11: (3R)-3-Hydroxyoctanoyl-[acyl-carrier protein] => trans-Oct-2-enoyl-[acp]. (3R)-3-Hydroxyoctanoyl-[acyl-carrier protein] <=> trans-Oct-2-enoyl-[acp] + H2O (R04537, EC 4.2.1.59). Catalysed by UDP-3-O-[3-hydroxymyristoyl] N-acetylglucosamine deacetylase / 3-hydroxyacyl-[acyl-carrier-protein] dehydratase: Cag_0162.
Step 12: trans-Oct-2-enoyl-[acp] => Octanoyl-[acp]. Octanoyl-[acp] + NAD+ <=> trans-Oct-2-enoyl-[acp] + NADH + H+ (R04958, EC 1.3.1.9). Catalysed by enoyl-[acyl-carrier protein] reductase I: Cag_1411. Alternatively: Octanoyl-[acp] + NADP+ <=> trans-Oct-2-enoyl-[acp] + NADPH + H+ (R04959, EC 1.3.1.10). Catalysed by enoyl-[acyl-carrier protein] reductase I: Cag_1411.
Step 13: Octanoyl-[acp] + Malonyl-[acyl-carrier protein] => 3-Oxodecanoyl-[acp]. Octanoyl-[acp] + Malonyl-[acyl-carrier protein] <=> 3-Oxodecanoyl-[acp] + CO2 + Acyl-carrier protein (R04960, EC 2.3.1.179). Catalysed by 3-oxoacyl-[acyl-carrier-protein] synthase II: Cag_1660.
Step 14: 3-Oxodecanoyl-[acp] => (3R)-3-Hydroxydecanoyl-[acyl-carrier protein]. (3R)-3-Hydroxydecanoyl-[acyl-carrier protein] + NADP+ <=> 3-Oxodecanoyl-[acp] + NADPH (R04534, EC 1.1.1.100). Catalysed by 3-oxoacyl-[acyl-carrier protein] reductase: Cag_1662.
Step 15: (3R)-3-Hydroxydecanoyl-[acyl-carrier protein] => trans-Dec-2-enoyl-[acp]. (3R)-3-Hydroxydecanoyl-[acyl-carrier protein] <=> trans-Dec-2-enoyl-[acp] + H2O (R04535, EC 4.2.1.59). Catalysed by UDP-3-O-[3-hydroxymyristoyl] N-acetylglucosamine deacetylase / 3-hydroxyacyl-[acyl-carrier-protein] dehydratase: Cag_0162.
Step 16: trans-Dec-2-enoyl-[acp] => Decanoyl-[acp]. Decanoyl-[acp] + NAD+ <=> trans-Dec-2-enoyl-[acp] + NADH + H+ (R04961, EC 1.3.1.9). Catalysed by enoyl-[acyl-carrier protein] reductase I: Cag_1411. Alternatively: Decanoyl-[acp] + NADP+ <=> trans-Dec-2-enoyl-[acp] + NADPH + H+ (R04962, EC 1.3.1.10). Catalysed by enoyl-[acyl-carrier protein] reductase I: Cag_1411.
Step 17: Decanoyl-[acp] + Malonyl-[acyl-carrier protein] => 3-Oxododecanoyl-[acp]. Decanoyl-[acp] + Malonyl-[acyl-carrier protein] <=> 3-Oxododecanoyl-[acp] + CO2 + Acyl-carrier protein (R04963, EC 2.3.1.179). Catalysed by 3-oxoacyl-[acyl-carrier-protein] synthase II: Cag_1660.
Step 18: 3-Oxododecanoyl-[acp] => (3R)-3-Hydroxydodecanoyl-[acyl-carrier protein]. (3R)-3-Hydroxydodecanoyl-[acyl-carrier protein] + NADP+ <=> 3-Oxododecanoyl-[acp] + NADPH + H+ (R04964, EC 1.1.1.100). Catalysed by 3-oxoacyl-[acyl-carrier protein] reductase: Cag_1662.
Step 19: (3R)-3-Hydroxydodecanoyl-[acyl-carrier protein] => trans-Dodec-2-enoyl-[acp]. (3R)-3-Hydroxydodecanoyl-[acyl-carrier protein] <=> trans-Dodec-2-enoyl-[acp] + H2O (R04965, EC 4.2.1.59). Catalysed by UDP-3-O-[3-hydroxymyristoyl] N-acetylglucosamine deacetylase / 3-hydroxyacyl-[acyl-carrier-protein] dehydratase: Cag_0162.
Step 20: trans-Dodec-2-enoyl-[acp] => Dodecanoyl-[acyl-carrier protein]. Dodecanoyl-[acyl-carrier protein] + NAD+ <=> trans-Dodec-2-enoyl-[acp] + NADH + H+ (R04724, EC 1.3.1.9). Catalysed by enoyl-[acyl-carrier protein] reductase I: Cag_1411. Alternatively: Dodecanoyl-[acyl-carrier protein] + NADP+ <=> trans-Dodec-2-enoyl-[acp] + NADPH + H+ (R04725, EC 1.3.1.10). Catalysed by enoyl-[acyl-carrier protein] reductase I: Cag_1411.
Step 21: Dodecanoyl-[acyl-carrier protein] + Malonyl-[acyl-carrier protein] => 3-Oxotetradecanoyl-[acp]. Dodecanoyl-[acyl-carrier protein] + Malonyl-[acyl-carrier protein] <=> 3-Oxotetradecanoyl-[acp] + CO2 + Acyl-carrier protein (R04726, EC 2.3.1.179). Catalysed by 3-oxoacyl-[acyl-carrier-protein] synthase II: Cag_1660.
Step 22: 3-Oxotetradecanoyl-[acp] => (3R)-3-Hydroxytetradecanoyl-[acyl-carrier protein]. (3R)-3-Hydroxytetradecanoyl-[acyl-carrier protein] + NADP+ <=> 3-Oxotetradecanoyl-[acp] + NADPH + H+ (R04566, EC 1.1.1.100). Catalysed by 3-oxoacyl-[acyl-carrier protein] reductase: Cag_1662.
Step 23: (3R)-3-Hydroxytetradecanoyl-[acyl-carrier protein] => trans-Tetradec-2-enoyl-[acp]. (3R)-3-Hydroxytetradecanoyl-[acyl-carrier protein] <=> trans-Tetradec-2-enoyl-[acp] + H2O (R04568, EC 4.2.1.59). Catalysed by UDP-3-O-[3-hydroxymyristoyl] N-acetylglucosamine deacetylase / 3-hydroxyacyl-[acyl-carrier-protein] dehydratase: Cag_0162.
Step 24: trans-Tetradec-2-enoyl-[acp] => Tetradecanoyl-[acp]. Tetradecanoyl-[acp] + NAD+ <=> trans-Tetradec-2-enoyl-[acp] + NADH + H+ (R04966, EC 1.3.1.9). Catalysed by enoyl-[acyl-carrier protein] reductase I: Cag_1411. Alternatively: Tetradecanoyl-[acp] + NADP+ <=> trans-Tetradec-2-enoyl-[acp] + NADPH + H+ (R04967, EC 1.3.1.10). Catalysed by enoyl-[acyl-carrier protein] reductase I: Cag_1411.
Step 25: Tetradecanoyl-[acp] + Malonyl-[acyl-carrier protein] => 3-Oxohexadecanoyl-[acp]. Tetradecanoyl-[acp] + Malonyl-[acyl-carrier protein] <=> 3-Oxohexadecanoyl-[acp] + CO2 + Acyl-carrier protein (R04968, EC 2.3.1.179). Catalysed by 3-oxoacyl-[acyl-carrier-protein] synthase II: Cag_1660.
Step 26: 3-Oxohexadecanoyl-[acp] => (3R)-3-Hydroxypalmitoyl-[acyl-carrier protein]. (3R)-3-Hydroxypalmitoyl-[acyl-carrier protein] + NADP+ <=> 3-Oxohexadecanoyl-[acp] + NADPH + H+ (R04543, EC 1.1.1.100). Catalysed by 3-oxoacyl-[acyl-carrier protein] reductase: Cag_1662.
Step 27: (3R)-3-Hydroxypalmitoyl-[acyl-carrier protein] => trans-Hexadec-2-enoyl-[acp]. (3R)-3-Hydroxypalmitoyl-[acyl-carrier protein] <=> trans-Hexadec-2-enoyl-[acp] + H2O (R04544, EC 4.2.1.59). Catalysed by UDP-3-O-[3-hydroxymyristoyl] N-acetylglucosamine deacetylase / 3-hydroxyacyl-[acyl-carrier-protein] dehydratase: Cag_0162.
Step 28: trans-Hexadec-2-enoyl-[acp] => Hexadecanoyl-[acp]. Hexadecanoyl-[acp] + NAD+ <=> trans-Hexadec-2-enoyl-[acp] + NADH + H+ (R04969, EC 1.3.1.9). Catalysed by enoyl-[acyl-carrier protein] reductase I: Cag_1411. Alternatively: Hexadecanoyl-[acp] + NADP+ <=> trans-Hexadec-2-enoyl-[acp] + NADPH + H+ (R04970, EC 1.3.1.10). Catalysed by enoyl-[acyl-carrier protein] reductase I: Cag_1411.

Fatty acid biosynthesis, initiation (module M00082, complete in this genome)
Step 1: Acetyl-CoA => Malonyl-CoA. ATP + Acetyl-CoA + HCO3- <=> ADP + Orthophosphate + Malonyl-CoA (R00742, EC 6.4.1.2). Catalysed by acetyl-CoA carboxylase, biotin carboxylase subunit: Cag_0359; acetyl-CoA carboxylase carboxyl transferase subunit alpha: Cag_0363; acetyl-CoA carboxylase carboxyl transferase subunit beta: Cag_0289; acetyl-CoA carboxylase biotin carboxyl carrier protein: Cag_0360.
Step 2: Malonyl-CoA => Malonyl-[acyl-carrier protein]. Malonyl-CoA + Acyl-carrier protein <=> CoA + Malonyl-[acyl-carrier protein] (R01626, EC 2.3.1.39). Catalysed by [acyl-carrier-protein] S-malonyltransferase: Cag_1663.
Step 3: From the substrate of step 1: Acetyl-CoA => Acetyl-[acyl-carrier protein]. Reaction R01624. No gene is listed for this step.
Step 4: Acetyl-[acyl-carrier protein] + Malonyl-[acyl-carrier protein] => Acetoacetyl-[acp]. Reaction R04355 (Cag_1660), as in step 1 of module M00083.
  Alternative to steps 3-4: Acetyl-CoA + Malonyl-[acyl-carrier protein] => Acetoacetyl-[acp]. Acetyl-CoA + Malonyl-[acyl-carrier protein] <=> Acetoacetyl-[acp] + CoA + CO2 (R10707, EC 2.3.1.180). Catalysed by 3-oxoacyl-[acyl-carrier-protein] synthase III: Cag_1664.

Further reactions
  Hexadecanoic acid => Palmitoyl-CoA. ATP + Hexadecanoic acid + CoA <=> AMP + Palmitoyl-CoA + Diphosphate (R01280, EC 6.2.1.3). Catalysed by long-chain-fatty-acid---CoA ligase: Cag_1135.
  Hexadecanoyl-[acp] => 3-Oxostearoyl-[acp]. Hexadecanoyl-[acp] + Malonyl-[acyl-carrier protein] <=> 3-Oxostearoyl-[acp] + Acyl-carrier protein + CO2 (R07762, EC 2.3.1.179). Catalysed by 3-oxoacyl-[acyl-carrier-protein] synthase II: Cag_1660.
  3-Oxostearoyl-[acp] => (3R)-3-Hydroxyoctadecanoyl-[acyl-carrier protein]. 3-Oxostearoyl-[acp] + NADPH + H+ <=> (3R)-3-Hydroxyoctadecanoyl-[acyl-carrier protein] + NADP+ (R07763, EC 1.1.1.100). Catalysed by 3-oxoacyl-[acyl-carrier protein] reductase: Cag_1662.
  (2E)-Octadecenoyl-[acp] => Octadecanoyl-[acyl-carrier protein]. (2E)-Octadecenoyl-[acp] + NADH + H+ <=> Octadecanoyl-[acyl-carrier protein] + NAD+ (R07765, EC 1.3.1.9). Catalysed by enoyl-[acyl-carrier protein] reductase I: Cag_1411.

Modules complete in this genome
  beta-Oxidation, acyl-CoA synthesis (M00086)
  Fatty acid biosynthesis, initiation (M00082)
  Fatty acid biosynthesis, elongation (M00083)
